A KEGG organism pathway
Organism: Methylococcus geothermalis (Prokaryotes > Bacteria > other Gammaproteobacteria > Methylococcus)
Genes are placed on KEGG's reference pathway by orthology. The organism may not use every step.
Only part of this genome's gene assignments is listed here. (part 1 of 7)

[Reaction sequence 1]
(1) Acetyl-[acyl-carrier protein] + Malonyl-[acyl-carrier protein] <=> Acetoacetyl-[acp]. Acetyl-[acyl-carrier protein] + Malonyl-[acyl-carrier protein] <=> Acetoacetyl-[acp] + CO2 + Acyl-carrier protein (R04355, EC 2.3.1.179, 2.3.1.41). Catalysed by 3-oxoacyl-[acyl-carrier-protein] synthase I: fabB (GNH96_03455), GNH96_13230; 3-oxoacyl-[acyl-carrier-protein] synthase II: fabF (GNH96_07155), fabF (GNH96_13840).
(2) Acetoacetyl-[acp] <=> (3R)-3-Hydroxybutanoyl-[acyl-carrier protein]. (3R)-3-Hydroxybutanoyl-[acyl-carrier protein] + NADP+ <=> Acetoacetyl-[acp] + NADPH + H+ (R04533, EC 1.1.1.100). Catalysed by 3-oxoacyl-[acyl-carrier protein] reductase: fabG (GNH96_07145), fabG (GNH96_13215).
(3) (3R)-3-Hydroxybutanoyl-[acyl-carrier protein] <=> But-2-enoyl-[acyl-carrier protein]. (3R)-3-Hydroxybutanoyl-[acyl-carrier protein] <=> But-2-enoyl-[acyl-carrier protein] + H2O (R04428, EC 4.2.1.59). Catalysed by 3-hydroxyacyl-[acyl-carrier protein] dehydratase / trans-2-decenoyl-[acyl-carrier protein] isomerase: fabA (GNH96_03460); 3-hydroxyacyl-[acyl-carrier-protein] dehydratase: fabZ (GNH96_05690).
(4) But-2-enoyl-[acyl-carrier protein] <=> Butyryl-[acp]. Butyryl-[acp] + NAD+ <=> But-2-enoyl-[acyl-carrier protein] + NADH + H+ (R04429, EC 1.3.1.9). Catalysed by enoyl-[acyl-carrier protein] reductase I: GNH96_09935. Alternatively: Butyryl-[acp] + NADP+ <=> But-2-enoyl-[acyl-carrier protein] + NADPH + H+ (R04430, EC 1.3.1.10). Catalysed by enoyl-[acyl-carrier protein] reductase I: GNH96_09935.
(5) Butyryl-[acp] + Malonyl-[acyl-carrier protein] <=> 3-Oxohexanoyl-[acp]. Butyryl-[acp] + Malonyl-[acyl-carrier protein] <=> 3-Oxohexanoyl-[acp] + CO2 + Acyl-carrier protein (R04952, EC 2.3.1.179, 2.3.1.41). Catalysed by 3-oxoacyl-[acyl-carrier-protein] synthase I: fabB, GNH96_13230; 3-oxoacyl-[acyl-carrier-protein] synthase II: fabF.
(6) 3-Oxohexanoyl-[acp] <=> (3R)-3-Hydroxyhexanoyl-[acyl-carrier protein]. (3R)-3-Hydroxyhexanoyl-[acyl-carrier protein] + NADP+ <=> 3-Oxohexanoyl-[acp] + NADPH + H+ (R04953, EC 1.1.1.100). Catalysed by 3-oxoacyl-[acyl-carrier protein] reductase: fabG.
(7) (3R)-3-Hydroxyhexanoyl-[acyl-carrier protein] <=> trans-Hex-2-enoyl-[acp]. (3R)-3-Hydroxyhexanoyl-[acyl-carrier protein] <=> trans-Hex-2-enoyl-[acp] + H2O (R04954, EC 4.2.1.59). Catalysed by 3-hydroxyacyl-[acyl-carrier protein] dehydratase / trans-2-decenoyl-[acyl-carrier protein] isomerase: fabA; 3-hydroxyacyl-[acyl-carrier-protein] dehydratase: fabZ.
(8) trans-Hex-2-enoyl-[acp] <=> Hexanoyl-[acp]. Hexanoyl-[acp] + NAD+ <=> trans-Hex-2-enoyl-[acp] + NADH + H+ (R04955, EC 1.3.1.9). Catalysed by enoyl-[acyl-carrier protein] reductase I: GNH96_09935. Alternatively: Hexanoyl-[acp] + NADP+ <=> trans-Hex-2-enoyl-[acp] + NADPH + H+ (R04956, EC 1.3.1.10). Catalysed by enoyl-[acyl-carrier protein] reductase I: GNH96_09935.
(9) Hexanoyl-[acp] + Malonyl-[acyl-carrier protein] <=> 3-Oxooctanoyl-[acp]. Hexanoyl-[acp] + Malonyl-[acyl-carrier protein] <=> 3-Oxooctanoyl-[acp] + CO2 + Acyl-carrier protein (R04957, EC 2.3.1.179, 2.3.1.41). Catalysed by 3-oxoacyl-[acyl-carrier-protein] synthase I: fabB, GNH96_13230; 3-oxoacyl-[acyl-carrier-protein] synthase II: fabF.
(10) 3-Oxooctanoyl-[acp] <=> (3R)-3-Hydroxyoctanoyl-[acyl-carrier protein]. (3R)-3-Hydroxyoctanoyl-[acyl-carrier protein] + NADP+ <=> 3-Oxooctanoyl-[acp] + NADPH + H+ (R04536, EC 1.1.1.100). Catalysed by 3-oxoacyl-[acyl-carrier protein] reductase: fabG.
(11) (3R)-3-Hydroxyoctanoyl-[acyl-carrier protein] <=> trans-Oct-2-enoyl-[acp]. (3R)-3-Hydroxyoctanoyl-[acyl-carrier protein] <=> trans-Oct-2-enoyl-[acp] + H2O (R04537, EC 4.2.1.59). Catalysed by 3-hydroxyacyl-[acyl-carrier protein] dehydratase / trans-2-decenoyl-[acyl-carrier protein] isomerase: fabA; 3-hydroxyacyl-[acyl-carrier-protein] dehydratase: fabZ.
(12) trans-Oct-2-enoyl-[acp] <=> Octanoyl-[acp]. Octanoyl-[acp] + NAD+ <=> trans-Oct-2-enoyl-[acp] + NADH + H+ (R04958, EC 1.3.1.9). Catalysed by enoyl-[acyl-carrier protein] reductase I: GNH96_09935. Alternatively: Octanoyl-[acp] + NADP+ <=> trans-Oct-2-enoyl-[acp] + NADPH + H+ (R04959, EC 1.3.1.10). Catalysed by enoyl-[acyl-carrier protein] reductase I: GNH96_09935.
(13) Octanoyl-[acp] + Malonyl-[acyl-carrier protein] <=> 3-Oxodecanoyl-[acp]. Octanoyl-[acp] + Malonyl-[acyl-carrier protein] <=> 3-Oxodecanoyl-[acp] + CO2 + Acyl-carrier protein (R04960, EC 2.3.1.179, 2.3.1.41). Catalysed by 3-oxoacyl-[acyl-carrier-protein] synthase I: fabB, GNH96_13230; 3-oxoacyl-[acyl-carrier-protein] synthase II: fabF.
(14) 3-Oxodecanoyl-[acp] <=> (3R)-3-Hydroxydecanoyl-[acyl-carrier protein]. (3R)-3-Hydroxydecanoyl-[acyl-carrier protein] + NADP+ <=> 3-Oxodecanoyl-[acp] + NADPH (R04534, EC 1.1.1.100). Catalysed by 3-oxoacyl-[acyl-carrier protein] reductase: fabG.
(15) (3R)-3-Hydroxydecanoyl-[acyl-carrier protein] <=> trans-Dec-2-enoyl-[acp]. (3R)-3-Hydroxydecanoyl-[acyl-carrier protein] <=> trans-Dec-2-enoyl-[acp] + H2O (R04535, EC 4.2.1.59). Catalysed by 3-hydroxyacyl-[acyl-carrier protein] dehydratase / trans-2-decenoyl-[acyl-carrier protein] isomerase: fabA; 3-hydroxyacyl-[acyl-carrier-protein] dehydratase: fabZ.
(16) trans-Dec-2-enoyl-[acp] <=> Decanoyl-[acp]. Decanoyl-[acp] + NAD+ <=> trans-Dec-2-enoyl-[acp] + NADH + H+ (R04961, EC 1.3.1.9). Catalysed by enoyl-[acyl-carrier protein] reductase I: GNH96_09935. Alternatively: Decanoyl-[acp] + NADP+ <=> trans-Dec-2-enoyl-[acp] + NADPH + H+ (R04962, EC 1.3.1.10). Catalysed by enoyl-[acyl-carrier protein] reductase I: GNH96_09935.
(17) Decanoyl-[acp] + Malonyl-[acyl-carrier protein] <=> 3-Oxododecanoyl-[acp]. Decanoyl-[acp] + Malonyl-[acyl-carrier protein] <=> 3-Oxododecanoyl-[acp] + CO2 + Acyl-carrier protein (R04963, EC 2.3.1.179, 2.3.1.41). Catalysed by 3-oxoacyl-[acyl-carrier-protein] synthase I: fabB, GNH96_13230; 3-oxoacyl-[acyl-carrier-protein] synthase II: fabF.
(18) 3-Oxododecanoyl-[acp] <=> (3R)-3-Hydroxydodecanoyl-[acyl-carrier protein]. (3R)-3-Hydroxydodecanoyl-[acyl-carrier protein] + NADP+ <=> 3-Oxododecanoyl-[acp] + NADPH + H+ (R04964, EC 1.1.1.100). Catalysed by 3-oxoacyl-[acyl-carrier protein] reductase: fabG.
(19) (3R)-3-Hydroxydodecanoyl-[acyl-carrier protein] <=> trans-Dodec-2-enoyl-[acp]. (3R)-3-Hydroxydodecanoyl-[acyl-carrier protein] <=> trans-Dodec-2-enoyl-[acp] + H2O (R04965, EC 4.2.1.59). Catalysed by 3-hydroxyacyl-[acyl-carrier protein] dehydratase / trans-2-decenoyl-[acyl-carrier protein] isomerase: fabA; 3-hydroxyacyl-[acyl-carrier-protein] dehydratase: fabZ.
(20) trans-Dodec-2-enoyl-[acp] <=> Dodecanoyl-[acyl-carrier protein]. Dodecanoyl-[acyl-carrier protein] + NAD+ <=> trans-Dodec-2-enoyl-[acp] + NADH + H+ (R04724, EC 1.3.1.9). Catalysed by enoyl-[acyl-carrier protein] reductase I: GNH96_09935. Alternatively: Dodecanoyl-[acyl-carrier protein] + NADP+ <=> trans-Dodec-2-enoyl-[acp] + NADPH + H+ (R04725, EC 1.3.1.10). Catalysed by enoyl-[acyl-carrier protein] reductase I: GNH96_09935.
(21) Dodecanoyl-[acyl-carrier protein] + Malonyl-[acyl-carrier protein] <=> 3-Oxotetradecanoyl-[acp]. Dodecanoyl-[acyl-carrier protein] + Malonyl-[acyl-carrier protein] <=> 3-Oxotetradecanoyl-[acp] + CO2 + Acyl-carrier protein (R04726, EC 2.3.1.179, 2.3.1.41). Catalysed by 3-oxoacyl-[acyl-carrier-protein] synthase I: fabB, GNH96_13230; 3-oxoacyl-[acyl-carrier-protein] synthase II: fabF.
(22) 3-Oxotetradecanoyl-[acp] <=> (3R)-3-Hydroxytetradecanoyl-[acyl-carrier protein]. (3R)-3-Hydroxytetradecanoyl-[acyl-carrier protein] + NADP+ <=> 3-Oxotetradecanoyl-[acp] + NADPH + H+ (R04566, EC 1.1.1.100). Catalysed by 3-oxoacyl-[acyl-carrier protein] reductase: fabG.
(23) (3R)-3-Hydroxytetradecanoyl-[acyl-carrier protein] <=> trans-Tetradec-2-enoyl-[acp]. (3R)-3-Hydroxytetradecanoyl-[acyl-carrier protein] <=> trans-Tetradec-2-enoyl-[acp] + H2O (R04568, EC 4.2.1.59). Catalysed by 3-hydroxyacyl-[acyl-carrier protein] dehydratase / trans-2-decenoyl-[acyl-carrier protein] isomerase: fabA; 3-hydroxyacyl-[acyl-carrier-protein] dehydratase: fabZ.
(24) trans-Tetradec-2-enoyl-[acp] <=> Tetradecanoyl-[acp]. Tetradecanoyl-[acp] + NAD+ <=> trans-Tetradec-2-enoyl-[acp] + NADH + H+ (R04966, EC 1.3.1.9). Catalysed by enoyl-[acyl-carrier protein] reductase I: GNH96_09935. Alternatively: Tetradecanoyl-[acp] + NADP+ <=> trans-Tetradec-2-enoyl-[acp] + NADPH + H+ (R04967, EC 1.3.1.10). Catalysed by enoyl-[acyl-carrier protein] reductase I: GNH96_09935.
(25) Tetradecanoyl-[acp] + Malonyl-[acyl-carrier protein] <=> 3-Oxohexadecanoyl-[acp]. Tetradecanoyl-[acp] + Malonyl-[acyl-carrier protein] <=> 3-Oxohexadecanoyl-[acp] + CO2 + Acyl-carrier protein (R04968, EC 2.3.1.179, 2.3.1.41). Catalysed by 3-oxoacyl-[acyl-carrier-protein] synthase I: fabB, GNH96_13230; 3-oxoacyl-[acyl-carrier-protein] synthase II: fabF.
(26) 3-Oxohexadecanoyl-[acp] <=> (3R)-3-Hydroxypalmitoyl-[acyl-carrier protein]. (3R)-3-Hydroxypalmitoyl-[acyl-carrier protein] + NADP+ <=> 3-Oxohexadecanoyl-[acp] + NADPH + H+ (R04543, EC 1.1.1.100). Catalysed by 3-oxoacyl-[acyl-carrier protein] reductase: fabG.
(27) (3R)-3-Hydroxypalmitoyl-[acyl-carrier protein] <=> trans-Hexadec-2-enoyl-[acp]. (3R)-3-Hydroxypalmitoyl-[acyl-carrier protein] <=> trans-Hexadec-2-enoyl-[acp] + H2O (R04544, EC 4.2.1.59). Catalysed by 3-hydroxyacyl-[acyl-carrier protein] dehydratase / trans-2-decenoyl-[acyl-carrier protein] isomerase: fabA; 3-hydroxyacyl-[acyl-carrier-protein] dehydratase: fabZ.
(28) trans-Hexadec-2-enoyl-[acp] <=> Hexadecanoyl-[acp]. Hexadecanoyl-[acp] + NAD+ <=> trans-Hexadec-2-enoyl-[acp] + NADH + H+ (R04969, EC 1.3.1.9). Catalysed by enoyl-[acyl-carrier protein] reductase I: GNH96_09935. Alternatively: Hexadecanoyl-[acp] + NADP+ <=> trans-Hexadec-2-enoyl-[acp] + NADPH + H+ (R04970, EC 1.3.1.10). Catalysed by enoyl-[acyl-carrier protein] reductase I: GNH96_09935.

[Reaction sequence 2 (genes listed for only part of it)]
(1) GTP <=> Formamidopyrimidine nucleoside triphosphate. GTP + H2O <=> Formamidopyrimidine nucleoside triphosphate (R00428, EC 3.5.4.16). Catalysed by GTP cyclohydrolase IA: folE (GNH96_08170).
(2) Formamidopyrimidine nucleoside triphosphate <=> 2,5-Diaminopyrimidine nucleoside triphosphate. Formamidopyrimidine nucleoside triphosphate + H2O <=> 2,5-Diaminopyrimidine nucleoside triphosphate + Formate (R05046, EC 3.5.4.16). Catalysed by GTP cyclohydrolase IA: folE.
(3) 2,5-Diaminopyrimidine nucleoside triphosphate <=> 2,5-Diamino-6-(5'-triphosphoryl-3',4'-trihydroxy-2'-oxopentyl)-amino-4-oxopyrimidine (R05048, EC 3.5.4.16). Catalysed by GTP cyclohydrolase IA: folE.
(4) 2,5-Diamino-6-(5'-triphosphoryl-3',4'-trihydroxy-2'-oxopentyl)-amino-4-oxopyrimidine <=> 7,8-Dihydroneopterin 3'-triphosphate. 7,8-Dihydroneopterin 3'-triphosphate + H2O <=> 2,5-Diamino-6-(5'-triphosphoryl-3',4'-trihydroxy-2'-oxopentyl)-amino-4-oxopyrimidine (R04639, EC 3.5.4.16). Catalysed by GTP cyclohydrolase IA: folE.
(5) 7,8-Dihydroneopterin 3'-triphosphate <=> Dihydroneopterin phosphate. Reaction R04638.
(6) Dihydroneopterin phosphate <=> 7,8-Dihydroneopterin. Reaction R04621.
Alternative to steps 5-6: 7,8-Dihydroneopterin 3'-triphosphate <=> 7,8-Dihydroneopterin. 7,8-Dihydroneopterin 3'-triphosphate + 3 H2O <=> 7,8-Dihydroneopterin + 3 Orthophosphate (R04620, EC 3.1.3.1). Catalysed by alkaline phosphatase: GNH96_01160; alkaline phosphatase D: GNH96_03855.
(7) 7,8-Dihydroneopterin <=> 6-(Hydroxymethyl)-7,8-dihydropterin. 7,8-Dihydroneopterin <=> Glycolaldehyde + 6-(Hydroxymethyl)-7,8-dihydropterin (R03504, EC 4.1.2.25). Catalysed by 7,8-dihydroneopterin aldolase/epimerase/oxygenase: folB (GNH96_03210).
(8) 6-(Hydroxymethyl)-7,8-dihydropterin <=> 6-Hydroxymethyl-7,8-dihydropterin diphosphate. ATP + 6-(Hydroxymethyl)-7,8-dihydropterin <=> AMP + 6-Hydroxymethyl-7,8-dihydropterin diphosphate (R03503, EC 2.7.6.3). Catalysed by 2-amino-4-hydroxy-6-hydroxymethyldihydropteridine diphosphokinase: folK (GNH96_03215), folK (GNH96_14385).
(9) From the product of step 7: 6-(Hydroxymethyl)-7,8-dihydropterin <=> Dihydropteroate. 6-(Hydroxymethyl)-7,8-dihydropterin + 4-Aminobenzoate <=> Dihydropteroate + H2O (R03066, EC 2.5.1.15). Catalysed by dihydropteroate synthase: folP (GNH96_14405).
(10) From the product of step 8: 6-Hydroxymethyl-7,8-dihydropterin diphosphate <=> Dihydropteroate. 6-Hydroxymethyl-7,8-dihydropterin diphosphate + 4-Aminobenzoate <=> Diphosphate + Dihydropteroate (R03067, EC 2.5.1.15). Catalysed by dihydropteroate synthase: folP.
(11) Dihydropteroate <=> Dihydrofolate. ATP + Dihydropteroate + L-Glutamate <=> ADP + Orthophosphate + Dihydrofolate (R02237, EC 6.3.2.12, 6.3.2.17). Catalysed by dihydrofolate synthase / folylpolyglutamate synthase: folC (GNH96_05465).
(12) Dihydrofolate <=> Tetrahydrofolate. Tetrahydrofolate + NAD+ <=> Dihydrofolate + NADH + H+ (R00936, EC 1.5.1.3). Catalysed by dihydrofolate reductase: GNH96_04180. Alternatively: Tetrahydrofolate + NADP+ <=> Dihydrofolate + NADPH + H+ (R00939, EC 1.5.1.3). Catalysed by dihydrofolate reductase: GNH96_04180.

[Reaction sequence 3]
(1) beta-D-Glucose 6-phosphate <=> D-Glucono-1,5-lactone 6-phosphate. beta-D-Glucose 6-phosphate + NADP+ <=> D-Glucono-1,5-lactone 6-phosphate + NADPH + H+ (R02736, EC 1.1.1.363, 1.1.1.49). Catalysed by glucose-6-phosphate 1-dehydrogenase: zwf (GNH96_02490), GNH96_03305, GNH96_12900, zwf (GNH96_13850). Alternatively: beta-D-Glucose 6-phosphate + NAD+ <=> D-Glucono-1,5-lactone 6-phosphate + NADH + H+ (R10907, EC 1.1.1.363). Catalysed by glucose-6-phosphate 1-dehydrogenase: zwf, GNH96_03305, GNH96_12900.
(2) D-Glucono-1,5-lactone 6-phosphate <=> 6-Phospho-D-gluconate. D-Glucono-1,5-lactone 6-phosphate + H2O <=> 6-Phospho-D-gluconate (R02035, EC 3.1.1.31). Catalysed by 6-phosphogluconolactonase: pgl (GNH96_02485), pgl (GNH96_03310); 6-phosphogluconolactonase: GNH96_11720.
(3) 6-Phospho-D-gluconate <=> D-Ribulose 5-phosphate. 6-Phospho-D-gluconate + NADP+ <=> D-Ribulose 5-phosphate + CO2 + NADPH + H+ (R01528, EC 1.1.1.44). Catalysed by 6-phosphogluconate dehydrogenase: gndA (GNH96_08240), gnd (GNH96_12905). Alternatively: 6-Phospho-D-gluconate + NAD+ <=> D-Ribulose 5-phosphate + CO2 + NADH + H+ (R10221, EC 1.1.1.343). Catalysed by 6-phosphogluconate dehydrogenase: gndA, gnd.
(4) D-Ribulose 5-phosphate <=> D-Xylulose 5-phosphate (R01529, EC 5.1.3.1). Catalysed by ribulose-phosphate 3-epimerase: GNH96_05090.
(5) From the product of step 3: D-Ribulose 5-phosphate <=> D-Ribose 5-phosphate. D-Ribose 5-phosphate <=> D-Ribulose 5-phosphate (R01056, EC 5.3.1.6). Catalysed by ribose 5-phosphate isomerase A: rpiA (GNH96_01585); ribose 5-phosphate isomerase B: rpiB (GNH96_02550).
(6) D-Ribose 5-phosphate + D-Xylulose 5-phosphate <=> Sedoheptulose 7-phosphate + D-Glyceraldehyde 3-phosphate. Sedoheptulose 7-phosphate + D-Glyceraldehyde 3-phosphate <=> D-Ribose 5-phosphate + D-Xylulose 5-phosphate (R01641, EC 2.2.1.1). Catalysed by transketolase: tkt (GNH96_02020), tkt (GNH96_02050).
(7) Sedoheptulose 7-phosphate + D-Glyceraldehyde 3-phosphate <=> D-Erythrose 4-phosphate + D-Fructose 6-phosphate (R08575, EC 2.2.1.2). Catalysed by transaldolase: GNH96_02045.
(8) D-Erythrose 4-phosphate + D-Xylulose 5-phosphate <=> D-Fructose 6-phosphate + D-Glyceraldehyde 3-phosphate. D-Fructose 6-phosphate + D-Glyceraldehyde 3-phosphate <=> D-Erythrose 4-phosphate + D-Xylulose 5-phosphate (R01067, EC 2.2.1.1). Catalysed by transketolase: tkt.
(9) D-Fructose 6-phosphate <=> alpha-D-Glucose 6-phosphate. alpha-D-Glucose 6-phosphate <=> D-Fructose 6-phosphate (R13199, EC 5.3.1.9). Catalysed by glucose-6-phosphate isomerase: GNH96_09860.
(10) alpha-D-Glucose 6-phosphate <=> beta-D-Glucose 6-phosphate (R02739, EC 5.3.1.9). Catalysed by glucose-6-phosphate isomerase: GNH96_09860.

[Reaction sequence 4]
(1) Pyruvate <=> (S)-2-Acetolactate. (S)-2-Acetolactate + CO2 <=> 2 Pyruvate (R00226, EC 2.2.1.6). Catalysed by acetolactate synthase I/II/III large subunit: GNH96_06160, alsS (GNH96_10085); acetolactate synthase I/III small subunit: ilvN (GNH96_06155).
(2) (S)-2-Acetolactate <=> 3-Hydroxy-3-methyl-2-oxobutanoic acid (R05071, EC 1.1.1.86). Catalysed by ketol-acid reductoisomerase: ilvC (GNH96_06150).
(3) 3-Hydroxy-3-methyl-2-oxobutanoic acid => (R)-2,3-Dihydroxy-3-methylbutanoate. (R)-2,3-Dihydroxy-3-methylbutanoate + NADP+ <=> 3-Hydroxy-3-methyl-2-oxobutanoic acid + NADPH + H+ (R04440, EC 1.1.1.86). Catalysed by ketol-acid reductoisomerase: ilvC.
Alternative to steps 2-3: (S)-2-Acetolactate => (R)-2,3-Dihydroxy-3-methylbutanoate. (R)-2,3-Dihydroxy-3-methylbutanoate + NADP+ <=> (S)-2-Acetolactate + NADPH + H+ (R04439, EC 1.1.1.86). Catalysed by ketol-acid reductoisomerase: ilvC.
(4) (R)-2,3-Dihydroxy-3-methylbutanoate <=> 3-Methyl-2-oxobutanoic acid. (R)-2,3-Dihydroxy-3-methylbutanoate <=> 3-Methyl-2-oxobutanoic acid + H2O (R04441, EC 4.2.1.9). Catalysed by dihydroxy-acid dehydratase: ilvD (GNH96_08045).
(5) 3-Methyl-2-oxobutanoic acid <=> L-Valine. L-Valine + 2-Oxoglutarate <=> 3-Methyl-2-oxobutanoic acid + L-Glutamate (R01214, EC 2.6.1.42). Catalysed by branched-chain amino acid aminotransferase: GNH96_14525.
(6) New starting compound: 2-Oxobutanoate <=> (S)-2-Aceto-2-hydroxybutanoate. Pyruvate + 2-Oxobutanoate <=> (S)-2-Aceto-2-hydroxybutanoate + CO2 (R08648, EC 2.2.1.6). Catalysed by acetolactate synthase I/II/III large subunit: GNH96_06160, alsS; acetolactate synthase I/III small subunit: ilvN.
(7) (S)-2-Aceto-2-hydroxybutanoate <=> (R)-3-Hydroxy-3-methyl-2-oxopentanoate (R05069, EC 1.1.1.86). Catalysed by ketol-acid reductoisomerase: ilvC.
(8) (R)-3-Hydroxy-3-methyl-2-oxopentanoate => (R)-2,3-Dihydroxy-3-methylpentanoate. (R)-2,3-Dihydroxy-3-methylpentanoate + NADP+ <=> (R)-3-Hydroxy-3-methyl-2-oxopentanoate + NADPH + H+ (R05068, EC 1.1.1.86). Catalysed by ketol-acid reductoisomerase: ilvC.
(9) (R)-2,3-Dihydroxy-3-methylpentanoate <=> (S)-3-Methyl-2-oxopentanoic acid. (R)-2,3-Dihydroxy-3-methylpentanoate <=> (S)-3-Methyl-2-oxopentanoic acid + H2O (R05070, EC 4.2.1.9). Catalysed by dihydroxy-acid dehydratase: ilvD.
(10) (S)-3-Methyl-2-oxopentanoic acid <=> L-Isoleucine. L-Isoleucine + 2-Oxoglutarate <=> (S)-3-Methyl-2-oxopentanoic acid + L-Glutamate (R02199, EC 2.6.1.42). Catalysed by branched-chain amino acid aminotransferase: GNH96_14525.

[Reaction sequence 5]
(1) 5-Phospho-alpha-D-ribose 1-diphosphate + L-Glutamine <=> 5-Phosphoribosylamine. 5-Phosphoribosylamine + Diphosphate + L-Glutamate <=> L-Glutamine + 5-Phospho-alpha-D-ribose 1-diphosphate + H2O (R01072, EC 2.4.2.14). Catalysed by amidophosphoribosyltransferase: purF (GNH96_05480).
(2) 5-Phosphoribosylamine <=> 5'-Phosphoribosylglycinamide. ATP + 5-Phosphoribosylamine + Glycine <=> ADP + Orthophosphate + 5'-Phosphoribosylglycinamide (R04144, EC 6.3.4.13). Catalysed by phosphoribosylamine---glycine ligase: purD (GNH96_01565).
(3) 5'-Phosphoribosylglycinamide <=> 5'-Phosphoribosyl-N-formylglycinamide. Formate + ATP + 5'-Phosphoribosylglycinamide <=> ADP + Orthophosphate + 5'-Phosphoribosyl-N-formylglycinamide (R06974, EC 6.3.1.21). Catalysed by phosphoribosylglycinamide formyltransferase 2: purT (GNH96_07105).
(4) 5'-Phosphoribosyl-N-formylglycinamide <=> 2-(Formamido)-N1-(5'-phosphoribosyl)acetamidine. ATP + 5'-Phosphoribosyl-N-formylglycinamide + L-Glutamine + H2O <=> ADP + Orthophosphate + 2-(Formamido)-N1-(5'-phosphoribosyl)acetamidine + L-Glutamate (R04463, EC 6.3.5.3). Catalysed by phosphoribosylformylglycinamidine synthase: purL (GNH96_06010).
(5) 2-(Formamido)-N1-(5'-phosphoribosyl)acetamidine <=> Aminoimidazole ribotide. ATP + 2-(Formamido)-N1-(5'-phosphoribosyl)acetamidine <=> ADP + Orthophosphate + Aminoimidazole ribotide (R04208, EC 6.3.3.1). Catalysed by phosphoribosylformylglycinamidine cyclo-ligase: purM (GNH96_13980).
(6) Aminoimidazole ribotide <=> 5-Carboxyamino-1-(5-phospho-D-ribosyl)imidazole. ATP + Aminoimidazole ribotide + HCO3- <=> ADP + Orthophosphate + 5-Carboxyamino-1-(5-phospho-D-ribosyl)imidazole (R07404, EC 6.3.4.18). Catalysed by 5-(carboxyamino)imidazole ribonucleotide synthase: GNH96_15655.
(7) 5-Carboxyamino-1-(5-phospho-D-ribosyl)imidazole <=> 1-(5-Phospho-D-ribosyl)-5-amino-4-imidazolecarboxylate (R07405, EC 5.4.99.18). Catalysed by 5-(carboxyamino)imidazole ribonucleotide mutase: purE (GNH96_15660).
(8) 1-(5-Phospho-D-ribosyl)-5-amino-4-imidazolecarboxylate <=> 1-(5'-Phosphoribosyl)-5-amino-4-(N-succinocarboxamide)-imidazole. ATP + 1-(5-Phospho-D-ribosyl)-5-amino-4-imidazolecarboxylate + L-Aspartate <=> ADP + Orthophosphate + 1-(5'-Phosphoribosyl)-5-amino-4-(N-succinocarboxamide)-imidazole (R04591, EC 6.3.2.6). Catalysed by phosphoribosylaminoimidazole-succinocarboxamide synthase: GNH96_02470.
(9) 1-(5'-Phosphoribosyl)-5-amino-4-(N-succinocarboxamide)-imidazole <=> 1-(5'-Phosphoribosyl)-5-amino-4-imidazolecarboxamide. 1-(5'-Phosphoribosyl)-5-amino-4-(N-succinocarboxamide)-imidazole <=> Fumarate + 1-(5'-Phosphoribosyl)-5-amino-4-imidazolecarboxamide (R04559, EC 4.3.2.2). Catalysed by adenylosuccinate lyase: purB (GNH96_09755).
(10) 1-(5'-Phosphoribosyl)-5-amino-4-imidazolecarboxamide <=> 1-(5'-Phosphoribosyl)-5-formamido-4-imidazolecarboxamide. 10-Formyltetrahydrofolate + 1-(5'-Phosphoribosyl)-5-amino-4-imidazolecarboxamide <=> Tetrahydrofolate + 1-(5'-Phosphoribosyl)-5-formamido-4-imidazolecarboxamide (R04560, EC 2.1.2.3). Catalysed by phosphoribosylaminoimidazolecarboxamide formyltransferase / IMP cyclohydrolase: purH (GNH96_10390).
(11) 1-(5'-Phosphoribosyl)-5-formamido-4-imidazolecarboxamide <=> IMP. IMP + H2O <=> 1-(5'-Phosphoribosyl)-5-formamido-4-imidazolecarboxamide (R01127, EC 3.5.4.10). Catalysed by phosphoribosylaminoimidazolecarboxamide formyltransferase / IMP cyclohydrolase: purH.

[Reaction sequence 6]
(1) L-Glutamate <=> L-Glutamyl-tRNA(Glu). tRNA(Glu) + L-Glutamate + ATP <=> L-Glutamyl-tRNA(Glu) + Diphosphate + AMP (R05578, EC 6.1.1.17, 6.1.1.24). Catalysed by glutamyl-tRNA synthetase: gltX (GNH96_06305); nondiscriminating glutamyl-tRNA synthetase: GNH96_13760.
(2) L-Glutamyl-tRNA(Glu) <=> (S)-4-Amino-5-oxopentanoate. L-Glutamyl-tRNA(Glu) + NADPH + H+ <=> (S)-4-Amino-5-oxopentanoate + tRNA(Glu) + NADP+ (R04109, EC 1.2.1.70). Catalysed by glutamyl-tRNA reductase: GNH96_12740.
(3) (S)-4-Amino-5-oxopentanoate <=> 5-Aminolevulinate. 5-Aminolevulinate <=> (S)-4-Amino-5-oxopentanoate (R02272, EC 5.4.3.8). Catalysed by glutamate-1-semialdehyde 2,1-aminomutase: hemL (GNH96_02605).
(4) 5-Aminolevulinate <=> Porphobilinogen. 2 5-Aminolevulinate <=> Porphobilinogen + 2 H2O (R00036, EC 4.2.1.24). Catalysed by porphobilinogen synthase: hemB (GNH96_00570).
(5) Porphobilinogen <=> Hydroxymethylbilane. 4 Porphobilinogen + H2O <=> Hydroxymethylbilane + 4 Ammonia (R00084, EC 2.5.1.61). Catalysed by hydroxymethylbilane synthase: hemC (GNH96_02120).
(6) Hydroxymethylbilane <=> Uroporphyrinogen III. Hydroxymethylbilane <=> Uroporphyrinogen III + H2O (R03165, EC 4.2.1.75). Catalysed by uroporphyrinogen III methyltransferase / synthase: hemDX (GNH96_02125).
(7) Uroporphyrinogen III <=> Coproporphyrinogen III. Uroporphyrinogen III <=> Coproporphyrinogen III + 4 CO2 (R03197, EC 4.1.1.37). Catalysed by uroporphyrinogen decarboxylase: GNH96_01715.
(8) Coproporphyrinogen III <=> Protoporphyrinogen IX. Coproporphyrinogen III + Oxygen <=> Protoporphyrinogen IX + 2 CO2 + 2 H2O (R03220, EC 1.3.3.3). Catalysed by coproporphyrinogen III oxidase: hemF (GNH96_00560). Alternatively: Coproporphyrinogen III + 2 S-Adenosyl-L-methionine <=> Protoporphyrinogen IX + 2 CO2 + 2 L-Methionine + 2 5'-Deoxyadenosine (R06895, EC 1.3.98.3). Catalysed by oxygen-independent coproporphyrinogen III oxidase: hemN (GNH96_02905).
(9) Protoporphyrinogen IX <=> Protoporphyrin. Protoporphyrinogen IX + 3 Acceptor <=> Protoporphyrin + 3 Reduced acceptor (R12605, EC 1.3.99.-). Catalysed by protoporphyrinogen IX oxidase: hemJ (GNH96_09910).
(10) Protoporphyrin <=> Heme. Protoporphyrin + Fe2+ <=> Heme + 2 H+ (R00310, EC 4.98.1.1). Catalysed by protoporphyrin/coproporphyrin ferrochelatase: GNH96_08165.

[Reaction sequence 7]
(1) alpha-D-Glucose <=> alpha-D-Glucose 6-phosphate. ATP + alpha-D-Glucose <=> ADP + alpha-D-Glucose 6-phosphate (R01786, EC 2.7.1.2). Catalysed by glucokinase: glk (GNH96_11585).
(2) alpha-D-Glucose 6-phosphate <=> D-Fructose 6-phosphate. Reaction R13199 (GNH96_09860), as in step 9 of reaction sequence 3.
(3) D-Fructose 6-phosphate <=> D-Fructose 1,6-bisphosphate. ATP + D-Fructose 6-phosphate <=> ADP + D-Fructose 1,6-bisphosphate (R00756, EC 2.7.1.11). Catalysed by ATP-dependent phosphofructokinase / diphosphate-dependent phosphofructokinase: GNH96_09880.
(4) D-Fructose 1,6-bisphosphate <=> Glycerone phosphate + D-Glyceraldehyde 3-phosphate (R01068, EC 4.1.2.13). Catalysed by fructose-bisphosphate aldolase, class II: GNH96_02025, GNH96_02055.
(5) Glycerone phosphate <=> D-Glyceraldehyde 3-phosphate. D-Glyceraldehyde 3-phosphate <=> Glycerone phosphate (R01015, EC 5.3.1.1). Catalysed by triosephosphate isomerase (TIM): GNH96_06015.
(6) D-Glyceraldehyde 3-phosphate <=> 3-Phospho-D-glyceroyl phosphate. D-Glyceraldehyde 3-phosphate + Orthophosphate + NAD+ <=> 3-Phospho-D-glyceroyl phosphate + NADH + H+ (R01061, EC 1.2.1.12). Catalysed by glyceraldehyde 3-phosphate dehydrogenase (phosphorylating): gap (GNH96_00115).
(7) 3-Phospho-D-glyceroyl phosphate <=> 3-Phospho-D-glycerate. ATP + 3-Phospho-D-glycerate <=> ADP + 3-Phospho-D-glyceroyl phosphate (R01512, EC 2.7.2.3). Catalysed by phosphoglycerate kinase: pgk (GNH96_07040).
(8) 3-Phospho-D-glycerate <=> 2-Phospho-D-glycerate. 2-Phospho-D-glycerate <=> 3-Phospho-D-glycerate (R01518, EC 5.4.2.12). Catalysed by 2,3-bisphosphoglycerate-independent phosphoglycerate mutase: GNH96_04250.
(9) 2-Phospho-D-glycerate <=> Phosphoenolpyruvate. 2-Phospho-D-glycerate <=> Phosphoenolpyruvate + H2O (R00658, EC 4.2.1.11). Catalysed by enolase 1/2/3: GNH96_11665, GNH96_15580.
(10) Phosphoenolpyruvate <=> Pyruvate. ATP + Pyruvate <=> ADP + Phosphoenolpyruvate (R00200, EC 2.7.1.40). Catalysed by pyruvate kinase: pyk (GNH96_00110).

[Reaction sequence 8]
(1) Acetyl-CoA + Oxaloacetate <=> Citrate. Citrate + CoA <=> Acetyl-CoA + H2O + Oxaloacetate (R00351, EC 2.3.3.1). Catalysed by citrate synthase: GNH96_04795.
(2) Citrate <=> Isocitrate. Citrate <=> cis-Aconitate + H2O (R01325, EC 4.2.1.3). Catalysed by aconitate hydratase 2 / 2-methylisocitrate dehydratase: acnB (GNH96_05500). Then: Isocitrate <=> cis-Aconitate + H2O (R01900, EC 4.2.1.3). Catalysed by aconitate hydratase 2 / 2-methylisocitrate dehydratase: acnB. Alternatively: Citrate <=> Isocitrate (R01324, EC 4.2.1.3). Catalysed by aconitate hydratase 2 / 2-methylisocitrate dehydratase: acnB.
(3) Isocitrate <=> 2-Oxoglutarate. Isocitrate + NAD+ <=> 2-Oxoglutarate + CO2 + NADH + H+ (R00709, EC 1.1.1.41). Catalysed by isocitrate dehydrogenase (NAD+): GNH96_02175.
(4) 2-Oxoglutarate + Enzyme N6-(lipoyl)lysine => [Dihydrolipoyllysine-residue succinyltransferase] S-succinyldihydrolipoyllysine. 2-Oxoglutarate + Thiamin diphosphate <=> 3-Carboxy-1-hydroxypropyl-ThPP + CO2 (R00621, EC 1.2.4.2). Catalysed by 2-oxoglutarate dehydrogenase E1 component: GNH96_08230. Then: 3-Carboxy-1-hydroxypropyl-ThPP + Enzyme N6-(lipoyl)lysine <=> [Dihydrolipoyllysine-residue succinyltransferase] S-succinyldihydrolipoyllysine + Thiamin diphosphate (R03316, EC 1.2.4.2). Catalysed by 2-oxoglutarate dehydrogenase E1 component: GNH96_08230. Alternatively: 2-Oxoglutarate + Enzyme N6-(lipoyl)lysine <=> [Dihydrolipoyllysine-residue succinyltransferase] S-succinyldihydrolipoyllysine + CO2 (R01700, EC 1.2.4.2). Catalysed by 2-oxoglutarate dehydrogenase E1 component: GNH96_08230.
(5) [Dihydrolipoyllysine-residue succinyltransferase] S-succinyldihydrolipoyllysine => Succinyl-CoA + Enzyme N6-(dihydrolipoyl)lysine. Succinyl-CoA + Enzyme N6-(dihydrolipoyl)lysine <=> CoA + [Dihydrolipoyllysine-residue succinyltransferase] S-succinyldihydrolipoyllysine (R02570, EC 2.3.1.61). Catalysed by 2-oxoglutarate dehydrogenase E2 component (dihydrolipoamide succinyltransferase): odhB (GNH96_08225).
(6) Enzyme N6-(dihydrolipoyl)lysine <=> Enzyme N6-(lipoyl)lysine. Enzyme N6-(dihydrolipoyl)lysine + NAD+ <=> Enzyme N6-(lipoyl)lysine + NADH + H+ (R07618, EC 1.8.1.4). Catalysed by dihydrolipoyl dehydrogenase: lpdA (GNH96_01150).

The pathway described above: Metabolic pathways - Methylococcus geothermalis
KEGG pathway metu01100
Class: Pathway map
